Path2Models BMID000000140912: Starch and sucrose metabolism
Organism: Dictyoglomus thermophilum (strain ATCC 35947 / DSM 3960 / H-6-12)
19 reactions and 35 genes.
The model assigns no subsystems; reactions are grouped by the KEGG pathway of their KEGG reaction, so a group may be only a fragment of its pathway. Arrows are two-way because the pipeline did not curate directions.

1. alpha-D-Glucose 6-phosphate ketol-isomerase, EC 5.3.1.9
   beta-D-fructofuranose 6-phosphate(2-) <=> alpha-D-glucose 6-phosphate(2-)  (intracellular)
   Genes: DICTH_1167 or MetaCyc_GHF9_1155_MONOMER

2. alpha-D-Glucose 1-phosphate 1,6-phosphomutase, EC 5.4.2.10, 5.4.2.2, 5.4.2.5, 5.4.2.6, 5.4.2.8
   alpha-D-glucose 6-phosphate(2-) <=> alpha-D-glucose 1-phosphate(2-)  (intracellular)
   Genes: DICTH_1769 or MetaCyc_GHF9_1753_MONOMER

3. UTP:alpha-D-glucose-1-phosphate uridylyltransferase, EC 2.7.7.9
   H(+) + diphosphate(3-) + UDP-D-glucose(2-) <=> H(+) + UTP (3-) + alpha-D-glucose 1-phosphate(2-)  (intracellular)
   Genes: DICTH_1516 or MetaCyc_GHF9_1503_MONOMER

4. 1,4-alpha-D-Glucan:orthophosphate alpha-D-glucosyltransferase, EC 2.4.1.1
   linear maltodextrin + alpha-D-glucose 1-phosphate(2-) <=> starch + phosphate  (intracellular)
   Genes: DICTH_1695

5. 1,4-alpha-D-Glucan glucanohydrolase, EC 3.2.1.1
   starch <=> starch + H2O  (intracellular)
   Genes: DICTH_0745

6. ATP:alpha-D-glucose 6-phosphotransferase, EC 2.7.1.1, 2.7.1.2
   H(+) + alpha-D-glucose 6-phosphate(2-) + ADP <=> ATP + alpha-D-glucose  (intracellular)
   Genes: DICTH_0734 or DICTH_0988 or DICTH_1572

7. sucrose alpha-glucohydrolase, EC 3.2.1.20, 3.2.1.21, 3.2.1.22, 3.2.1.26, 3.2.1.48
   sucrose + H2O <=> beta-D-fructofuranose + alpha-D-glucose  (intracellular)
   Genes: DICTH_0486 or DICTH_1899 or DICTH_0058 or MetaCyc_GHF9_58_MONOMER

8. D-Glucoside glucohydrolase, EC 3.2.1.21
   H2O + D-glucoside <=> a primary alcohol + alpha-D-glucose  (intracellular)
   Genes: DICTH_0047 or DICTH_0262 or DICTH_0359 or DICTH_0696 or DICTH_1614 or DICTH_1689 or DICTH_1949

9. beta-D-glucuronoside glucuronosohydrolase, EC 3.2.1.31
   acceptor beta-D-glucuronoside + H2O <=> D-glucopyranuronate + a primary alcohol  (intracellular)
   Genes: DICTH_1429

10. maltose glucohydrolase, EC 3.2.1.20
   maltose + H2O <=> 2 alpha-D-glucose  (intracellular)
   Genes: DICTH_0486 or DICTH_1899

11. alpha-D-Glucose 6-phosphate phosphohydrolase, EC 3.1.3.9
   H2O + alpha-D-glucose 6-phosphate(2-) <=> phosphate + alpha-D-glucose  (intracellular)
   Genes: DICTH_0734 or DICTH_0988 or DICTH_1572

12. ATP:D-fructose 6-phosphotransferase, EC 2.7.1.1, 2.7.1.4
   H(+) + ADP + beta-D-fructofuranose 6-phosphate(2-) <=> beta-D-fructofuranose + ATP  (intracellular)
   Genes: DICTH_0637

13. Sucrose 6-phosphate fructohydrolase, EC 3.2.1.26, 3.2.1.-
   H2O + Sucrose 6-phosphate <=> beta-D-fructofuranose + alpha-D-glucose 6-phosphate(2-)  (intracellular)
   Genes: DICTH_0058

14. UDP-glucose:NAD+ 6-oxidoreductase, EC 1.1.1.22
   H2O + UDP-D-glucose(2-) + 2 NAD(+) <=> 3 H(+) + 2 NADH(2-) + UDP-alpha-D-glucuronate(3-)  (intracellular)
   Genes: DICTH_0556 or MetaCyc_GHF9_554_MONOMER

15. 1,4-alpha-D-Glucan:1,4-alpha-D-glucan 4-alpha-D-glycosyltransferase, EC 2.4.1.25
   maltose <=> D-glucopyranose + linear maltodextrin  (intracellular)
   Genes: DICTH_0486 or DICTH_1899

16. 1,4-beta-D-Glucan glucohydrolase, EC 3.2.1.21
   H2O + Cellulose <=> beta-D-glucose + Cellulose  (intracellular)
   Genes: DICTH_0047 or DICTH_0262 or DICTH_0359 or DICTH_0696 or DICTH_1614 or DICTH_1689 or DICTH_1949

17. cellobiose glucohydrolase, EC 3.2.1.21
   H2O + cellobiose <=> 2 beta-D-glucose  (intracellular)
   Genes: DICTH_0047 or DICTH_0262 or DICTH_0359 or DICTH_0696 or DICTH_1614 or DICTH_1689 or DICTH_1949

18. 1,4-(1,3;1,4)-beta-D-Glucan 4-glucanohydrolase, EC 3.2.1.4, 3.2.1.91
   H2O + Cellulose <=> cellobiose + Cellulose  (intracellular)
   Genes: DICTH_0008 or DICTH_0505 or DICTH_0506 or DICTH_0508 or DICTH_0516 or DICTH_0517 or DICTH_0518 or DICTH_1476

19. D-xylose xylohydrolase, EC 3.2.1.37
   H2O + 1,4-beta-D-Xylan <=> D-xylose + 1,4-beta-D-Xylan  (intracellular)
   Genes: DICTH_1792

Genes: DICTH_1167, MetaCyc_GHF9_1155_MONOMER, DICTH_1769, MetaCyc_GHF9_1753_MONOMER, DICTH_0734, DICTH_0988, DICTH_1572, DICTH_1429, DICTH_1516, MetaCyc_GHF9_1503_MONOMER, DICTH_0556, MetaCyc_GHF9_554_MONOMER, DICTH_0637, DICTH_0047, DICTH_0262, DICTH_0359, DICTH_0696, DICTH_1614, DICTH_1689, DICTH_1949, DICTH_1792, DICTH_0058, DICTH_0486, DICTH_1899, MetaCyc_GHF9_58_MONOMER, DICTH_0008, DICTH_0505, DICTH_0506, DICTH_0508, DICTH_0516, DICTH_0517, DICTH_0518, DICTH_1476, DICTH_0745, DICTH_1695